One subsystem of C_acetobutylicum (DriesClose/Validation-PaRMMoSaHN), a genome-scale metabolic model of an organism or community that the file does not name: 96 reactions and 13 genes.

1. Butanoate:CoA ligase (AMP-forming), EC 6.2.1.3
   ATP + CoA + Butyrate => PPi + H+ + AMP + Butyryl-CoA  (cytosol)

2. Palmitate:CoA ligase (AMP-forming), EC 6.2.1.3
   ATP + CoA + Palmitate => PPi + H+ + AMP + Palmitoyl-CoA  (cytosol)

3. FACOAL140(ISO), EC 6.2.1.3
   ATP + CoA + fa1 => PPi + AMP + fa1coa  (cytosol)

4. FACOAL150(anteiso), EC 6.2.1.3
   ATP + CoA + fa4 => PPi + AMP + fa4coa  (cytosol)

5. FACOAL150(ISO), EC 6.2.1.3
   ATP + CoA + fa3 => PPi + AMP + fa3coa  (cytosol)

6. FACOAL160(ISO), EC 6.2.1.3
   ATP + CoA + fa6 => PPi + AMP + fa6coa  (cytosol)

7. FACOAL170(anteiso), EC 6.2.1.3
   ATP + CoA + fa12 => PPi + AMP + fa12coa  (cytosol)

8. FACOAL170(ISO), EC 6.2.1.3
   ATP + CoA + fa11 => PPi + AMP + fa11coa  (cytosol)

9. Dodecanoyl-[acyl-carrier protein]:malonyl-CoA C-acyltransferase(decarboxylating, oxoacyl- and enoyl-reducing), EC 1.3.1.9
   H+ + NADH + (2E)-Dodecenoyl-[acp] => NAD + Dodecanoyl-ACP  (cytosol)
   Genes: BCPNCO_02550 or BCPNCO_18240 or BCPNCO_18245

10. dodecanoyl-[acyl-carrier-protein]:malonyl-[acyl-carrier-protein] C-acyltransferase (decarboxylating), EC 2.3.1.179, 2.3.1.41
   H+ + Dodecanoyl-ACP + Malonyl-acyl-carrierprotein- => CO2 + 3-oxotetradecanoyl-acp + ACP  (cytosol)
   Genes: BCPNCO_10345 or BCPNCO_18235 or BCPNCO_18240 or BCPNCO_18245 or BCPNCO_18260 or BCPNCO_19560

11. (3R)-3-Hydroxytetradecanoyl-[acyl-carrier-protein]:NADP+ oxidoreductase, EC 2.3.1.85, 2.3.1.86
   NADP + HMA <=> H+ + NADPH + 3-oxotetradecanoyl-acp  (cytosol)
   Genes: BCPNCO_02035 or BCPNCO_13265 or BCPNCO_18240 or BCPNCO_18245

12. Dodecanoyl-[acyl-carrier-protein] hydrolase, EC 3.1.2.21
   H2O + Dodecanoyl-ACP => H+ + ACP + ddca  (cytosol)
   Genes: BCPNCO_05400 or BCPNCO_11485 or BCPNCO_18680

13. acyl-coenzyme A ligase, EC 6.2.1.3
   ATP + CoA + ddca => PPi + H+ + AMP + Lauroyl-CoA  (cytosol)

14. (3R)-3-Hydroxybutanoyl-[acyl-carrier-protein] hydro-lyase, EC 4.2.1.59, 4.2.1.58, 4.2.1.60, 4.2.1.61
   (R)-3-Hydroxybutanoyl-[acyl-carrier protein] => H2O + But-2-enoyl-[acyl-carrier protein]  (cytosol)
   Genes: BCPNCO_18225

15. Butyryl-[acyl-carrier protein]:malonyl-CoA C-acyltransferase(decarboxylating, oxoacyl- and enoyl-reducing), EC 1.3.1.9
   H+ + NADH + But-2-enoyl-[acyl-carrier protein] => NAD + Butyryl-ACP  (cytosol)
   Genes: BCPNCO_02550 or BCPNCO_18240 or BCPNCO_18245

16. butyryl-[acyl-carrier protein]:malonyl-[acyl-carrier-protein] C-acyltransferase (decarboxylating), EC 2.3.1.179, 2.3.1.41
   H+ + Butyryl-ACP + Malonyl-acyl-carrierprotein- => CO2 + 3-Oxohexanoyl-[acp] + ACP  (cytosol)
   Genes: BCPNCO_10345 or BCPNCO_18235 or BCPNCO_18240 or BCPNCO_18245 or BCPNCO_18260 or BCPNCO_19560

17. (3R)-3-Hydroxyhexanoyl-[acyl-carrier-protein]:NADP+ oxidoreductase, EC 2.3.1.85, 2.3.1.86
   NADP + D-3-Hydroxyhexanoyl-[acp] <=> H+ + NADPH + 3-Oxohexanoyl-[acp]  (cytosol)
   Genes: BCPNCO_02035 or BCPNCO_13265 or BCPNCO_18240 or BCPNCO_18245

18. 3-hydroxyacyl-[acyl-carrier-protein] dehydratase (n-C4:0), EC 4.2.1.59, 4.2.1.58, 4.2.1.60, 4.2.1.61
   (R)-3-Hydroxyacyl-[acyl-carrier protein] <=> H2O + But-2-enoyl-[acyl-carrier protein]  (cytosol)
   Genes: BCPNCO_18225

19. (3R)-3-Hydroxybutanoyl-[acyl-carrier-protein] hydro-lyase, EC 2.3.1.85, 2.3.1.86
   D-3-Hydroxyhexanoyl-[acp] <=> H2O + (2E)-Hexenoyl-[acp]  (cytosol)
   Genes: BCPNCO_18225 or BCPNCO_18240 or BCPNCO_18245

20. Hexanoyl-[acyl-carrier protein]:malonyl-CoA C-acyltransferase(decarboxylating, oxoacyl- and enoyl-reducing), EC 1.3.1.9
   H+ + NADH + (2E)-Hexenoyl-[acp] => NAD + Hexanoyl-ACP  (cytosol)
   Genes: BCPNCO_02550 or BCPNCO_18240 or BCPNCO_18245

21. hexanoyl-[acyl-carrier protein]:malonyl-[acyl-carrier-protein] C-acyltransferase (decarboxylating), EC 2.3.1.179, 2.3.1.41
   H+ + Hexanoyl-ACP + Malonyl-acyl-carrierprotein- => CO2 + 3-oxooctanoyl-acp + ACP  (cytosol)
   Genes: BCPNCO_10345 or BCPNCO_18235 or BCPNCO_18240 or BCPNCO_18245 or BCPNCO_18260 or BCPNCO_19560

22. (3R)-3-Hydroxyoctanoyl-[acyl-carrier-protein]:NADP+ oxidoreductase, EC 2.3.1.85, 2.3.1.86
   NADP + (R)-3-Hydroxyoctanoyl-[acyl-carrier protein] <=> H+ + NADPH + 3-oxooctanoyl-acp  (cytosol)
   Genes: BCPNCO_02035 or BCPNCO_13265 or BCPNCO_18240 or BCPNCO_18245

23. (3R)-3-Hydroxypalmitoyl-[acyl-carrier-protein] hydro-lyase, EC 2.3.1.85, 2.3.1.86
   R-3-hydroxypalmitoyl-acyl-carrierprotein- <=> H2O + (2E)-Hexadecenoyl-[acp]  (cytosol)
   Genes: BCPNCO_18225 or BCPNCO_18240 or BCPNCO_18245

24. Hexadecanoyl-[acyl-carrier protein]:malonyl-CoA C-acyltransferase(decarboxylating, oxoacyl- and enoyl-reducing), EC 1.3.1.9
   H+ + NADH + (2E)-Hexadecenoyl-[acp] => NAD + hexadecanoyl-acp  (cytosol)
   Genes: BCPNCO_02550 or BCPNCO_18240 or BCPNCO_18245

25. trans hexadecenoyl-[acp] reductase, EC 1.3.1.9
   H+ + NADH + (2E)-Hexadecenoyl-[acp] => NAD + Palmitoyl-ACP  (cytosol)
   Genes: BCPNCO_02550

26. 3-oxoacyl-[acyl-carrier-protein] synthase (n-C18:0), EC 2.3.1.179, 2.3.1.41
   H+ + Malonyl-acyl-carrierprotein- + Palmitoyl-ACP => CO2 + ACP + 3-Oxooctadecanoyl-[acyl-carrier protein]  (cytosol)
   Genes: BCPNCO_10345 or BCPNCO_18235 or BCPNCO_19560

27. 3-oxoacyl-[acyl-carrier-protein] reductase (n-C18:0), EC 1.1.1.100
   H+ + NADPH + 3-Oxooctadecanoyl-[acyl-carrier protein] <=> NADP + R-3-Hydroxyoctadecanoyl-acyl-carrierprotein-  (cytosol)
   Genes: BCPNCO_02035 or BCPNCO_13265

28. 3-hydroxyacyl-[acyl-carrier-protein] dehydratase (n-C18:0), EC 4.2.1.59, 4.2.1.58, 4.2.1.60, 4.2.1.61
   R-3-Hydroxyoctadecanoyl-acyl-carrierprotein- => H2O + trans-octadec-2-enoyl-[acyl-carrier protein]  (cytosol)
   Genes: BCPNCO_18225

29. (3R)-3-Hydroxybutanoyl-[acyl-carrier-protein] hydro-lyase, EC 2.3.1.85, 2.3.1.86
   (R)-3-Hydroxyoctanoyl-[acyl-carrier protein] => H2O + (2E)-Octenoyl-[acp]  (cytosol)
   Genes: BCPNCO_18225 or BCPNCO_18240 or BCPNCO_18245

30. Octanoyl-[acyl-carrier protein]:malonyl-CoA C-acyltransferase(decarboxylating, oxoacyl- and enoyl-reducing), EC 1.3.1.9
   H+ + NADH + (2E)-Octenoyl-[acp] => NAD + Octanoyl-ACP  (cytosol)
   Genes: BCPNCO_02550 or BCPNCO_18240 or BCPNCO_18245

31. Octanoyl-[acyl-carrier protein]:malonyl-[acyl-carrier-protein] C-acyltransferase (decarboxylating), EC 2.3.1.179, 2.3.1.41
   H+ + Octanoyl-ACP + Malonyl-acyl-carrierprotein- => CO2 + 3-oxodecanoyl-acp + ACP  (cytosol)
   Genes: BCPNCO_10345 or BCPNCO_18235 or BCPNCO_18240 or BCPNCO_18245 or BCPNCO_18260 or BCPNCO_19560

32. (3R)-3-Hydroxydecanoyl-[acyl-carrier-protein]:NADP+ oxidoreductase, EC 2.3.1.85, 2.3.1.86
   H+ + NADPH + 3-oxodecanoyl-acp => NADP + (R)-3-Hydroxydecanoyl-[acyl-carrier protein]  (cytosol)
   Genes: BCPNCO_02035 or BCPNCO_13265 or BCPNCO_18240 or BCPNCO_18245

33. (3R)-3-Hydroxybutanoyl-[acyl-carrier-protein] hydro-lyase, EC 2.3.1.85, 2.3.1.86
   (R)-3-Hydroxydecanoyl-[acyl-carrier protein] <=> H2O + (2E)-Decenoyl-[acp]  (cytosol)
   Genes: BCPNCO_18225 or BCPNCO_18240 or BCPNCO_18245

34. Decanoyl-[acyl-carrier protein]:malonyl-CoA C-acyltransferase(decarboxylating, oxoacyl- and enoyl-reducing), EC 1.3.1.9
   H+ + NADH + (2E)-Decenoyl-[acp] => NAD + Decanoyl-ACP  (cytosol)
   Genes: BCPNCO_02550 or BCPNCO_18240 or BCPNCO_18245

35. Decanoyl-[acyl-carrier protein]:malonyl-[acyl-carrier-protein] C-acyltransferase (decarboxylating), EC 2.3.1.179, 2.3.1.41
   H+ + Decanoyl-ACP + Malonyl-acyl-carrierprotein- => CO2 + 3-oxododecanoyl-acp + ACP  (cytosol)
   Genes: BCPNCO_10345 or BCPNCO_18235 or BCPNCO_18240 or BCPNCO_18245 or BCPNCO_18260 or BCPNCO_19560

36. (3R)-3-Hydroxydodecanoyl-[acyl-carrier-protein]:NADP+ oxidoreductase, EC 2.3.1.85, 2.3.1.86
   NADP + D-3-Hydroxydodecanoyl-[acp] <=> H+ + NADPH + 3-oxododecanoyl-acp  (cytosol)
   Genes: BCPNCO_02035 or BCPNCO_13265 or BCPNCO_18240 or BCPNCO_18245

37. fatty-acyl-ACP hydrolase, EC 3.1.2.14
   H2O + Decanoyl-ACP => H+ + ACP + Decanoate  (cytosol)

38. fatty-acid--CoA ligase (decanoate), peroxisomal, EC 6.2.1.3
   ATP + CoA + Decanoate => PPi + H+ + AMP + Decanoyl-CoA  (cytosol)

39. fatty-acyl-ACP hydrolase, EC 3.1.2.14
   H2O + Octanoyl-ACP => H+ + ACP + octanoate  (cytosol)

40. octanoyl-CoA ligase, EC 6.2.1.3
   ATP + CoA + octanoate => PPi + H+ + AMP + Octanoyl-CoA  (cytosol)

41. (3R)-3-Hydroxypalmitoyl-[acyl-carrier-protein] hydro-lyase, EC 2.3.1.85, 2.3.1.86
   HMA <=> H2O + (2E)-Tetradecenoyl-[acp]  (cytosol)
   Genes: BCPNCO_18225 or BCPNCO_18240 or BCPNCO_18245

42. Tetradecanoyl-[acyl-carrier protein]:malonyl-CoA C-acyltransferase(decarboxylating, oxoacyl- and enoyl-reducing), EC 1.3.1.9
   H+ + NADH + (2E)-Tetradecenoyl-[acp] => NAD + Myristoyl-ACP  (cytosol)
   Genes: BCPNCO_02550 or BCPNCO_18240 or BCPNCO_18245

43. Tetradecanoyl-[acyl-carrier protein]:malonyl-[acyl-carrier-protein] C-acyltransferase (decarboxylating), EC 2.3.1.179, 2.3.1.41
   H+ + Myristoyl-ACP + Malonyl-acyl-carrierprotein- => CO2 + 3-oxohexadecanoyl-acp + ACP  (cytosol)
   Genes: BCPNCO_10345 or BCPNCO_18235 or BCPNCO_18240 or BCPNCO_18245 or BCPNCO_18260 or BCPNCO_19560

44. (3R)-3-Hydroxypalmitoyl-[acyl-carrier-protein]:NADP+ oxidoreductase, EC 2.3.1.85, 2.3.1.86
   NADP + R-3-hydroxypalmitoyl-acyl-carrierprotein- <=> H+ + NADPH + 3-oxohexadecanoyl-acp  (cytosol)
   Genes: BCPNCO_02035 or BCPNCO_13265 or BCPNCO_18240 or BCPNCO_18245

45. fatty-acyl-ACP hydrolase, EC 3.1.2.14
   H2O + Myristoyl-ACP => H+ + ACP + Myristic acid  (cytosol)

46. acyl-coenzyme A ligase, EC 6.2.1.3
   ATP + CoA + Myristic acid => PPi + H+ + AMP + Myristoyl-CoA  (cytosol)

47. (3R)-3-Hydroxybutanoyl-[acyl-carrier protein]:NADP+ oxidoreductase, EC 2.3.1.85, 2.3.1.86
   NADP + (R)-3-Hydroxybutanoyl-[acyl-carrier protein] <=> H+ + NADPH + Acetoacetyl-ACP  (cytosol)
   Genes: BCPNCO_02035 or BCPNCO_13265 or BCPNCO_18240 or BCPNCO_18245

48. acyl-[acyl-carrier-protein]:NAD+ oxidoreductase, EC 1.3.1.9
   H+ + NADH + trans-2,3-Dehydroacyl-[acyl-carrier protein] => NAD + Acyl-[acyl-carrier protein]  (cytosol)
   Genes: BCPNCO_02550

49. (3R)-3-Hydroxypalmitoyl-[acyl-carrier protein] hydro-lyase, EC 4.2.1.59, 4.2.1.58, 4.2.1.60, 4.2.1.61
   R-3-hydroxypalmitoyl-acyl-carrierprotein- <=> H2O + 2-Hexadecenoyl-[acyl-carrier protein]  (cytosol)
   Genes: BCPNCO_18225

50. rxn07579, EC 1.3.1.9
   H+ + NADH + (2E)-Octadecenoyl-[acp] => NAD + Stearoyl-[acyl-carrier protein]  (cytosol)
   Genes: BCPNCO_02550

51. RXN-9548, EC 3.1.2.14
   H2O + Stearoyl-[acyl-carrier protein] => H+ + ACP + ocdca  (cytosol)

52. acyl-coenzyme A ligase, EC 6.2.1.3
   ATP + CoA + ocdca => PPi + H+ + AMP + strcoa  (cytosol)

53. 3-oxoacyl-[acyl-carrier-protein] synthase (n-C12:1), EC 2.3.1.179, 2.3.1.41
   H+ + Malonyl-acyl-carrierprotein- + cis-dec-3-enoyl-[acyl-carrier protein] => CO2 + ACP + 3-oxo-cis-dodec-5-enoyl-[acyl-carrier protein]  (cytosol)
   Genes: BCPNCO_10345 or BCPNCO_18235 or BCPNCO_19560

54. 3-oxoacyl-[acyl-carrier-protein] reductase (n-C12:1), EC 1.1.1.100
   H+ + NADPH + 3-oxo-cis-dodec-5-enoyl-[acyl-carrier protein] <=> NADP + (R)-3-hydroxy-cis-dodec-5-enoyl-[acyl-carrier protein]  (cytosol)
   Genes: BCPNCO_02035 or BCPNCO_13265

55. 3-hydroxyacyl-[acyl-carrier-protein] dehydratase (n-C12:1), EC 4.2.1.59, 4.2.1.58, 4.2.1.60, 4.2.1.61
   (R)-3-hydroxy-cis-dodec-5-enoyl-[acyl-carrier protein] => H2O + trans-3-cis-5-dodecenoyl-[acyl-carrier protein]  (cytosol)
   Genes: BCPNCO_18225

56. enoyl-[acyl-carrier-protein] reductase (NADH) (n-C12:1), EC 1.3.1.9
   H+ + NADH + trans-3-cis-5-dodecenoyl-[acyl-carrier protein] <=> NAD + cis-dodec-5-enoyl-[acyl-carrier protein]  (cytosol)
   Genes: BCPNCO_02550

57. 3-oxoacyl-[acyl-carrier-protein] synthase (n-C14:1), EC 2.3.1.179, 2.3.1.41
   H+ + Malonyl-acyl-carrierprotein- + cis-dodec-5-enoyl-[acyl-carrier protein] => CO2 + ACP + 3-oxo-cis-myristol-7-eoyl-[acyl-carrier protein]  (cytosol)
   Genes: BCPNCO_10345 or BCPNCO_18235 or BCPNCO_19560

58. 3-oxoacyl-[acyl-carrier-protein] reductase (n-C14:1), EC 1.1.1.100
   H+ + NADPH + 3-oxo-cis-myristol-7-eoyl-[acyl-carrier protein] <=> NADP + (R)-3-hydroxy-cis-myristol-7-eoyl-[acyl-carrier protein]  (cytosol)
   Genes: BCPNCO_02035 or BCPNCO_13265

59. 3-hydroxyacyl-[acyl-carrier-protein] dehydratase (n-C14:1), EC 4.2.1.59, 4.2.1.58, 4.2.1.60, 4.2.1.61
   (R)-3-hydroxy-cis-myristol-7-eoyl-[acyl-carrier protein] => H2O + trans-3-cis-7-myristoleoyl-[acyl-carrier protein]  (cytosol)
   Genes: BCPNCO_18225

60. enoyl-[acyl-carrier-protein] reductase (NADH) (n-C14:1), EC 1.3.1.9
   H+ + NADH + trans-3-cis-7-myristoleoyl-[acyl-carrier protein] <=> NAD + Tetradecenoyl-ACP  (cytosol)
   Genes: BCPNCO_02550

61. 3-oxoacyl-[acyl-carrier-protein] synthase (n-C16:1), EC 2.3.1.179, 2.3.1.41
   H+ + Malonyl-acyl-carrierprotein- + Tetradecenoyl-ACP => CO2 + ACP + 3-oxo-cis-palm-9-eoyl-[acyl-carrier protein]  (cytosol)
   Genes: BCPNCO_10345 or BCPNCO_18235 or BCPNCO_19560

62. 3-oxoacyl-[acyl-carrier-protein] reductase (n-C16:1), EC 1.1.1.100
   H+ + NADPH + 3-oxo-cis-palm-9-eoyl-[acyl-carrier protein] <=> NADP + (R)-3-hydroxy-cis-palm-9-eoyl-[acyl-carrier protein]  (cytosol)
   Genes: BCPNCO_02035 or BCPNCO_13265

63. 3-hydroxyacyl-[acyl-carrier-protein] dehydratase (n-C16:1), EC 4.2.1.59, 4.2.1.58, 4.2.1.60, 4.2.1.61
   (R)-3-hydroxy-cis-palm-9-eoyl-[acyl-carrier protein] => H2O + trans-3-cis-9-palmitoleoyl-[acyl-carrier protein]  (cytosol)
   Genes: BCPNCO_18225

64. enoyl-[acyl-carrier-protein] reductase (NADH) (n-C16:1), EC 1.3.1.9
   H+ + NADH + trans-3-cis-9-palmitoleoyl-[acyl-carrier protein] <=> NAD + Hexadecenoyl-ACP  (cytosol)
   Genes: BCPNCO_02550

65. 3-oxoacyl-[acyl-carrier-protein] synthase (n-C18:1), EC 2.3.1.179, 2.3.1.41
   H+ + Malonyl-acyl-carrierprotein- + Hexadecenoyl-ACP => CO2 + ACP + 3-oxo-cis-vacc-11-enoyl-[acyl-carrier protein]  (cytosol)
   Genes: BCPNCO_10345 or BCPNCO_18235 or BCPNCO_19560

66. 3-oxoacyl-[acyl-carrier-protein] reductase (n-C18:1), EC 1.1.1.100
   H+ + NADPH + 3-oxo-cis-vacc-11-enoyl-[acyl-carrier protein] <=> NADP + (R)-3-hydroxy-cis-vacc-11-enoyl-[acyl-carrier protein]  (cytosol)
   Genes: BCPNCO_02035 or BCPNCO_13265

67. 3-hydroxyacyl-[acyl-carrier-protein] dehydratase (n-C18:1), EC 4.2.1.59, 4.2.1.58, 4.2.1.60, 4.2.1.61
   (R)-3-hydroxy-cis-vacc-11-enoyl-[acyl-carrier protein] => H2O + trans-3-cis-11-vacceoyl-[acyl-carrier protein]  (cytosol)
   Genes: BCPNCO_18225

68. enoyl-[acyl-carrier-protein] reductase (NADH) (n-C18:1), EC 1.3.1.9
   H+ + NADH + trans-3-cis-11-vacceoyl-[acyl-carrier protein] <=> NAD + Octadecenoyl-ACP  (cytosol)
   Genes: BCPNCO_02550

69. fatty-acid-CoA ligase (decanoate transport via vectoral Co-A coupling), EC 6.2.1.3
   ATP [cytosol] + CoA [cytosol] + H+ [extracellular space] + Decanoate [extracellular space] => PPi [cytosol] + 2 H+ [cytosol] + AMP [cytosol] + Decanoyl-CoA [cytosol]

70. fatty-acid-CoA ligase (dodecanoate transport via vectoral Co-A coupling), EC 6.2.1.3
   ATP [cytosol] + CoA [cytosol] + H+ [extracellular space] + ddca [extracellular space] => PPi [cytosol] + 2 H+ [cytosol] + AMP [cytosol] + Lauroyl-CoA [cytosol]

71. fatty-acid-CoA ligase (tetradecanoate transport via vectoral Co-A coupling), EC 6.2.1.3
   ATP [cytosol] + CoA [cytosol] + H+ [extracellular space] + Myristic acid [extracellular space] => PPi [cytosol] + 2 H+ [cytosol] + AMP [cytosol] + Myristoyl-CoA [cytosol]

72. fatty-acid-CoA ligase (tetradecenoate transport via vectoral Co-A coupling), EC 6.2.1.3
   ATP [cytosol] + CoA [cytosol] + H+ [extracellular space] + tetradecenoate [extracellular space] => PPi [cytosol] + H+ [cytosol] + AMP [cytosol] + Tetradecenoyl-CoA [cytosol]

73. fatty-acid-CoA ligase (hexadecanoate transport via vectoral Co-A coupling), EC 6.2.1.3
   ATP [cytosol] + CoA [cytosol] + H+ [extracellular space] + Palmitate [extracellular space] => PPi [cytosol] + 2 H+ [cytosol] + AMP [cytosol] + Palmitoyl-CoA [cytosol]

74. fatty-acid-CoA ligase (hexadecenoate transport via vectoral Co-A coupling), EC 6.2.1.3
   ATP [cytosol] + CoA [cytosol] + H+ [extracellular space] + hexadecenoate [extracellular space] => PPi [cytosol] + H+ [cytosol] + AMP [cytosol] + Hexadecenoyl-CoA [cytosol]

75. fatty-acid-CoA ligase (octadecanoate transport via vectoral Co-A coupling), EC 6.2.1.3
   ATP [cytosol] + CoA [cytosol] + H+ [extracellular space] + ocdca [extracellular space] => PPi [cytosol] + 2 H+ [cytosol] + AMP [cytosol] + strcoa [cytosol]

76. fatty-acid-CoA ligase (octadecenoate transport via vectoral Co-A coupling), EC 6.2.1.3
   ATP [cytosol] + CoA [cytosol] + H+ [extracellular space] + octadecenoate [extracellular space] => PPi [cytosol] + H+ [cytosol] + AMP [cytosol] + Octadecenoyl-CoA [cytosol]

77. fatty-acid-CoA ligase (hexanoate transport via vectoral Co-A coupling), EC 6.2.1.3
   ATP [cytosol] + CoA [cytosol] + H+ [extracellular space] + Hexanoate [extracellular space] => PPi [cytosol] + 2 H+ [cytosol] + AMP [cytosol] + Hexanoyl-CoA [cytosol]

78. fatty-acid-CoA ligase (octanoate transport via vectoral Co-A coupling), EC 6.2.1.3
   ATP [cytosol] + CoA [cytosol] + H+ [extracellular space] + octanoate [extracellular space] => PPi [cytosol] + 2 H+ [cytosol] + AMP [cytosol] + Octanoyl-CoA [cytosol]

79. fatty-acid--CoA ligase (octadecynoate), EC 6.2.1.3
   ATP + CoA + octadecynoate => PPi + AMP + Octadecynoyl-CoA  (cytosol)

80. fatty-acyl-ACP hydrolase, EC 3.1.2.14
   H2O + Octadecanoyl-ACP => H+ + ACP + ocdca  (cytosol)

81. fatty-acid--CoA ligase (Iso-C16:1), EC 6.2.1.3
   ATP + CoA + Fatty acid (Iso-C16:1) <=> PPi + H+ + AMP + Iso-C16:1 CoA  (cytosol)

82. fatty-acid--CoA ligase (anteiso-C17:1), EC 6.2.1.3
   ATP + CoA + Fatty acid (Anteiso-C17:1) <=> PPi + H+ + AMP + Anteiso-C17:1 CoA  (cytosol)

83. fatty-acid--CoA ligase (Iso-C17:1), EC 6.2.1.3
   ATP + CoA + Fatty acid (Iso-C17:1) <=> PPi + H+ + AMP + Iso-C17:1 CoA  (cytosol)

84. fatty-acid--CoA ligase (Iso-C14:0), EC 6.2.1.3
   ATP + CoA + fa1 => PPi + AMP + Iso-C14:0 CoA  (cytosol)

85. fatty-acid--CoA ligase (anteiso-C15:0), EC 6.2.1.3
   ATP + CoA + fa4 => PPi + AMP + Anteiso-C15:0 CoA  (cytosol)

86. fatty-acid--CoA ligase (Iso-C15:0), EC 6.2.1.3
   ATP + CoA + fa3 => PPi + AMP + Iso-C15:0 CoA  (cytosol)

87. fatty-acid--CoA ligase (Iso-C16:0), EC 6.2.1.3
   ATP + CoA + fa6 => PPi + AMP + Iso-C16:0 CoA  (cytosol)

88. fatty-acid--CoA ligase (Iso-C17:0), EC 6.2.1.3
   ATP + CoA + fa11 => PPi + AMP + Iso-C17:0 CoA  (cytosol)

89. acyl coa transferase (c18:1(c9)), EC 6.2.1.3
   ATP + CoA + Oleate => PPi + H+ + AMP + cis-octadec-9-enoyl-coa  (cytosol)

90. b-ketoacyl synthetase (Iso-C14:0), EC 2.3.1.179, 2.3.1.41
   12 H+ + 8 NADPH + 4 Malonyl-acyl-carrierprotein- + Iso-C6:0 ACP => 4 H2O + 4 CO2 + 8 NADP + 4 ACP + Iso-C14:0 ACP  (cytosol)
   Genes: BCPNCO_10345 or BCPNCO_18235 or BCPNCO_19560

91. b-ketoacyl synthetase (Iso-C15:0), EC 2.3.1.179, 2.3.1.41
   12 H+ + 8 NADPH + 4 Malonyl-acyl-carrierprotein- + Iso-C7:0 ACP => 4 H2O + 4 CO2 + 8 NADP + 4 ACP + iso-C15:0 ACP  (cytosol)
   Genes: BCPNCO_10345 or BCPNCO_18235 or BCPNCO_19560

92. b-ketoacyl synthetase (C15:0), EC 2.3.1.179, 2.3.1.41
   15 H+ + 10 NADPH + 5 Malonyl-acyl-carrierprotein- + Fatty Acid (n-C5:0 ACP) => 5 H2O + 5 CO2 + 10 NADP + 5 ACP + pentadecanoyl-ACP (n-C15:0ACP)  (cytosol)
   Genes: BCPNCO_10345 or BCPNCO_18235 or BCPNCO_19560

93. b-ketoacyl synthetase (Iso-C16:0), EC 2.3.1.179, 2.3.1.41
   15 H+ + 10 NADPH + 5 Malonyl-acyl-carrierprotein- + Iso-C6:0 ACP => 5 H2O + 5 CO2 + 10 NADP + 5 ACP + Iso-C16:0 ACP  (cytosol)
   Genes: BCPNCO_10345 or BCPNCO_18235 or BCPNCO_19560

94. b-ketoacyl synthetase (C17:0), EC 2.3.1.179, 2.3.1.41
   18 H+ + 12 NADPH + 6 Malonyl-acyl-carrierprotein- + Fatty Acid (n-C5:0 ACP) => 6 H2O + 6 CO2 + 12 NADP + 6 ACP + heptadecanoyl-ACP (n-C17:0ACP)  (cytosol)
   Genes: BCPNCO_10345 or BCPNCO_18235 or BCPNCO_19560

95. MALONYL-ACPDECARBOX-RXN, EC 2.3.1.179, 2.3.1.41
   H+ + Malonyl-acyl-carrierprotein- => CO2 + Acetyl-ACP  (cytosol)
   Genes: BCPNCO_10345 or BCPNCO_18235 or BCPNCO_19560

96. Acyl-[acyl-carrier-protein]:malonyl-[acyl-carrier-protein] C-acyltransferase (decarboxylating), EC 2.3.1.179, 2.3.1.41
   H+ + Malonyl-acyl-carrierprotein- + Acetyl-ACP => CO2 + Acetoacetyl-ACP + ACP  (cytosol)
   Genes: BCPNCO_10345 or BCPNCO_18235 or BCPNCO_18240 or BCPNCO_18245 or BCPNCO_18260 or BCPNCO_19560

Genes: BCPNCO_02550, BCPNCO_18240, BCPNCO_18245, BCPNCO_18225, BCPNCO_02035, BCPNCO_13265, BCPNCO_10345, BCPNCO_18235, BCPNCO_18260, BCPNCO_19560, BCPNCO_05400, BCPNCO_11485, BCPNCO_18680

Subsystem: stearate biosynthesis II (bacteria and plants)